AGORA2 Campylobacter jejuni subsp jejuni NW: Sulfur metabolism
Organism: Campylobacter jejuni subsp jejuni NW
5 reactions and 7 genes.

1. S-Alkyl-L-cysteine S-oxide alkyl-sulfenate-lyase
   S-Alkyl-L-cysteine S-oxide <=> 2-aminoacrylic acid + Alkyl sulfenate  (cytosol)
   Genes: KW1_RS06810 or WP_002867287.1

2. thiol-containing-reductant:hydroperoxide oxidoreductase
   2 Aryl thiol + Hydroperoxide <=> H2O + alcohol + Oxidized thiol-containing reductant (R-S-S-R)  (cytosol)
   Genes: WP_002851665.1

3. 2-mercaptoethanesulfonate,acetoacetate:NADP+ oxidoreductase
   Acetoacetate + Coenzyme M + NADP+ <=> CO2 + NADPH + 2-(2-Oxopropylthio)ethanesulfonate  (cytosol)
   Genes: WP_002867934.1

4. Thioredoxin reductase (EC 1.8.1.9)
   H+ + NADPH + Oxidized thioredoxin <=> NADP+ + Reduced thioredoxin  (cytosol)
   Genes: KW1_RS03055 or KW1_RS00595

5. Thiosulfate thiol sulfurtransferase
   2 Reduced glutathione + thiosulfate(2-) <=> Oxidized glutathione + Hydrogen sulfide + Sulfite  (cytosol)
   Genes: KW1_RS08070

Genes: KW1_RS06810, WP_002867287.1, WP_002851665.1, WP_002867934.1, KW1_RS03055, KW1_RS00595, KW1_RS08070